bg11-EX_photon_e159.35-EX_no3_e0.08-no_N_3d_28Context_Model (extrevaro/e-merlin): Glutamate metabolism
Organism: an organism or community that the file does not name
5 reactions and 7 genes.
The model file names no subsystems; reactions are grouped by the subsystem or pathway that their identifiers have in BiGG, VMH, KEGG or MetaCyc, so a group may be only a fragment of its pathway.

1. Glutaminase (GLUN), EC 1.4.1.13, 1.4.7.1, 3.5.1.2
   H2O + L-Glutamine => L-Glutamate + Ammonium  (cytosol)
   Genes: SGL_RS09060

2. Glutamate Decarboxylase (GLUDC), EC 4.1.1.15
   H+ + L-Glutamate => CO2 + 4-Aminobutanoate  (cytosol)
   Genes: SGL_RS04385

3. Glutamate dehydrogenase (NADP) (GLUDy), EC 1.4.1.13, 1.4.1.3, 1.4.1.4
   H2O + Nicotinamide adenine dinucleotide phosphate + L-Glutamate <=> H+ + Nicotinamide adenine dinucleotide phosphate - reduced + 2-Oxoglutarate + Ammonium  (cytosol)
   Genes: SGL_RS16330

4. Glutamate synthase  NADH2 (GLUSx), EC 1.4.1.14
   H+ + Nicotinamide adenine dinucleotide - reduced + 2-Oxoglutarate + L-Glutamine => Nicotinamide adenine dinucleotide + 2 L-Glutamate  (cytosol)
   Genes: SGL_RS02895 and SGL_RS04160

5. Glutamine synthetase (GLNS), EC 6.3.1.2
   ATP C10H12N5O13P3 + L-Glutamate + Ammonium => ADP C10H12N5O10P2 + H+ + Phosphate + L-Glutamine  (cytosol)
   Genes: SGL_RS04340 or SGL_RS11925

Genes: SGL_RS09060, SGL_RS04385, SGL_RS16330, SGL_RS02895, SGL_RS04160, SGL_RS04340, SGL_RS11925